Path2Models BMID000000142252: Retinol metabolism
Organism: Stenotrophomonas maltophilia D457
2 reactions and 2 genes.
The model assigns no subsystems; reactions are grouped by the KEGG pathway of their KEGG reaction, so a group may be only a fragment of its pathway. Arrows are two-way because the pipeline did not curate directions.

1. retinol:NAD+ oxidoreductase (MNXR4592_i), EC 1.1.1.1, 1.1.1.105
   H(+) + NADH(2-) + retinal <-> all-trans-retinol + NAD(+)  (intracellular)
   Genes: SMD_0025 or SMD_3577

2. retinol: NADP+ oxidoreductase (MNXR4593_i), EC 1.1.1.-, 1.1.1.105, 1.1.1.300
   H(+) + retinal + NADPH <-> all-trans-retinol + NADP(+)  (intracellular)
   Genes: SMD_0025 or SMD_3577

Genes: SMD_0025, SMD_3577